SRR9222120.asm1 (Gibbons-Lab/2021_microbiome_course_data): Transport, Inner Membrane (part 1 of 2)
Organism: an organism or community that the file does not name
181 reactions and 120 genes.
The model file names no subsystems; reactions are grouped by the subsystem or pathway that their identifiers have in BiGG, VMH, KEGG or MetaCyc, so a group may be only a fragment of its pathway.

- 1,2-Diacyl-sn-glycerol (didodecanoyl, n-C12:0) [periplasm] => 1,2-Diacyl-sn-glycerol (didodecanoyl, n-C12:0) [cytosol]. 1,2 diacylglycerol transport via flipping (periplasm to cytoplasm, n-C12:0), no gene assigned.
- 1,2-Diacyl-sn-glycerol (ditetradecanoyl, n-C14:0) [periplasm] => 1,2-Diacyl-sn-glycerol (ditetradecanoyl, n-C14:0) [cytosol]. 1,2 diacylglycerol transport via flipping (periplasm to cytoplasm, n-C14:0), no gene assigned.
- 1,2-Diacyl-sn-glycerol (ditetradec-7-enoyl, n-C14:1) [periplasm] => 1,2-Diacyl-sn-glycerol (ditetradec-7-enoyl, n-C14:1) [cytosol]. 1,2 diacylglycerol transport via flipping (periplasm to cytoplasm, n-C14:1), no gene assigned.
- 1,2-Diacyl-sn-glycerol (dihexadecanoyl, n-C16:0) [periplasm] => 1,2-Diacyl-sn-glycerol (dihexadecanoyl, n-C16:0) [cytosol]. 1,2 diacylglycerol transport via flipping (periplasm to cytoplasm, n-C16:0), no gene assigned.
- 1,2-Diacyl-sn-glycerol (dihexadec-9-enoyl, n-C16:1) [periplasm] => 1,2-Diacyl-sn-glycerol (dihexadec-9-enoyl, n-C16:1) [cytosol]. 1,2 diacylglycerol transport via flipping (periplasm to cytoplasm, n-C16:1), no gene assigned.
- 1,2-Diacyl-sn-glycerol (dioctadecanoyl, n-C18:0) [periplasm] => 1,2-Diacyl-sn-glycerol (dioctadecanoyl, n-C18:0) [cytosol]. 1,2 diacylglycerol transport via flipping (periplasm to cytoplasm, n-C18:0), no gene assigned.
- 1,2-Diacyl-sn-glycerol (dioctadec-11-enoyl, n-C18:1) [periplasm] => 1,2-Diacyl-sn-glycerol (dioctadec-11-enoyl, n-C18:1) [cytosol]. 1,2 diacylglycerol transport via flipping (periplasm to cytoplasm, n-C18:1), no gene assigned.
- 2,5-diketo-D-gluconate [periplasm] + H+ [periplasm] => 2,5-diketo-D-gluconate [cytosol] + H+ [cytosol]. 2 5 diketo D gluconate transport via proton symport  reversible  periplasm, no gene assigned.
- 2-tetradec-7-enoyl-sn-glycerol 3-phosphate [periplasm] => 2-tetradec-7-enoyl-sn-glycerol 3-phosphate [cytosol]. 2-Acyl-sn-glycero-3-phosphatidate (n-C14:1) transporter via facilitated diffusion (periplasm), no gene assigned.
- 2-hexadec-9-enoyl-sn-glycerol 3-phosphate [periplasm] => 2-hexadec-9-enoyl-sn-glycerol 3-phosphate [cytosol]. 2-Acyl-sn-glycero-3-phosphatidate (n-C16:1) transporter via facilitated diffusion (periplasm), no gene assigned.
- 2-Acyl-sn-glycero-3-phosphoethanolamine (n-C14:1) [periplasm] => 2-Acyl-sn-glycero-3-phosphoethanolamine (n-C14:1) [cytosol]. 2-Acyl-sn-glycero-3-phosphoethanolamine (n-C14:1) transporter via facilitated diffusion (periplasm), no gene assigned.
- 2-Acyl-sn-glycero-3-phosphoethanolamine (n-C16:1) [periplasm] => 2-Acyl-sn-glycero-3-phosphoethanolamine (n-C16:1) [cytosol]. 2-Acyl-sn-glycero-3-phosphoethanolamine (n-C16:1) transporter via facilitated diffusion (periplasm), no gene assigned.
- 4-aminobenzoyl-glutamate [periplasm] + H+ [periplasm] => 4-aminobenzoyl-glutamate [cytosol] + H+ [cytosol]. P-aminobenzoyl glutamate:H+ symporter, encoded by k141_25_90.
- N-Acetyl-D-glucosamine [periplasm] + Phosphoenolpyruvate [cytosol] => N-Acetyl-D-glucosamine 6-phosphate [cytosol] + Pyruvate [cytosol]. N-Acetyl-D-glucosamine transport via PEP:Pyr PTS  (periplasm), encoded by k141_3_241 or (k141_146_38 and k141_3_241) or (k141_146_40 and k141_146_41) or (k141_146_38 and k141_146_40 and k141_146_41).
- N-Acetylmuramate [periplasm] + Phosphoenolpyruvate [cytosol] => N-acetylmuramate 6-phosphate [cytosol] + Pyruvate [cytosol]. N-acetylmuramate transport via PEP:Pyr PTS (periplasm), encoded by (k141_146_38 and k141_146_40) or (k141_146_38 and k141_146_40 and k141_3_149).
- Acetate [periplasm] + 2 H+ [periplasm] => Acetate [cytosol] + 2 H+ [cytosol]. Acetate transport in via proton symport, encoded by k141_144_187.
- Adenine [periplasm] + H+ [periplasm] => Adenine [cytosol] + H+ [cytosol]. Adenine transport via proton symport (reversible) (periplasm), encoded by k141_25_63 or k141_73_19.
- Adenosine [periplasm] + H+ [periplasm] => Adenosine [cytosol] + H+ [cytosol]. Adenosine transport in via proton symport (periplasm), encoded by k141_3_205.
- 2-Aminoethylphosphonate [periplasm] + ATP [cytosol] + H2O [cytosol] => 2-Aminoethylphosphonate [cytosol] + ADP [cytosol] + H+ [cytosol] + Phosphate [cytosol]. AEP transport via ABC system periplasm, encoded by k141_3_200 or (k141_92_14 and k141_92_16).
- (2R,4S)-2-methyl-2,3,3,4-tetrahydroxytetrahydrofuran [cytosol] => (2R,4S)-2-methyl-2,3,3,4-tetrahydroxytetrahydrofuran [periplasm]. Quorum signal AI-2 exporter, encoded by k141_65_146.
- D-Alanyl-D-alanine [periplasm] + ATP [cytosol] + H2O [cytosol] => ADP [cytosol] + D-Alanyl-D-alanine [cytosol] + H+ [cytosol] + Phosphate [cytosol]. D-alanyl-D-alanine (DalaDala) transport via ABC system (periplasm), encoded by (k141_20_26 and k141_64_20) or (k141_20_26 and k141_64_18 and k141_64_20) or (k141_64_18 and k141_64_19 and k141_64_20 and k141_64_21) or (k141_20_26 and k141_64_18 and k141_64_19 and k141_64_20 and k141_64_21) or (k141_32_12 and k141_64_18 and k141_64_19 and k141_64_20 and k141_64_21) or (k141_64_18 and k141_64_19 and k141_64_20 and k141_64_21 and k141_64_22).
- L-Alanine [periplasm] + ATP [cytosol] + H2O [cytosol] => ADP [cytosol] + L-Alanine [cytosol] + H+ [cytosol] + Phosphate [cytosol]. L-alanine transport via ABC system (periplasm), encoded by k141_135_56 or k141_160_11 or k141_26_59.
- L-Alanine [periplasm] + Sodium [periplasm] => L-Alanine [cytosol] + Sodium [cytosol]. L-alanine transport in via sodium symport (periplasm), encoded by k141_138_138.
- D-Allose [periplasm] + ATP [cytosol] + H2O [cytosol] => ADP [cytosol] + D-Allose [cytosol] + H+ [cytosol] + Phosphate [cytosol]. D-allose transport via ABC system (periplasm), encoded by k141_86_42.
- Arbutin [periplasm] + Phosphoenolpyruvate [cytosol] => Arbutin 6-phosphate [cytosol] + Pyruvate [cytosol]. Arbutin transport via PEP:Pyr PTS (periplasm), encoded by (k141_146_38 and k141_65_75) or (k141_146_38 and k141_65_76).
- L-Arginine [periplasm] + ATP [cytosol] + H2O [cytosol] => ADP [cytosol] + L-Arginine [cytosol] + H+ [cytosol] + Phosphate [cytosol]. L-arginine transport via ABC system (periplasm) (EC 3.6.3.21), encoded by k141_101_147 or k141_136_23 or k141_36_10 or (k141_102_9 and k141_130_7) or (k141_102_9 and k141_136_23) or (k141_130_6 and k141_36_10) or (k141_130_7 and k141_36_11) or (k141_136_22 and k141_36_10).
- L-Aspartate [periplasm] + ATP [cytosol] + H2O [cytosol] => ADP [cytosol] + L-Aspartate [cytosol] + H+ [cytosol] + Phosphate [cytosol]. L-aspartate transport via ABC system (periplasm) (EC 3.6.3.21), encoded by k141_135_44 or (k141_130_6 and k141_130_7) or (k141_130_6 and k141_136_21) or (k141_130_7 and k141_36_11) or (k141_135_44 and k141_136_21) or (k141_136_21 and k141_36_11).
- L-Aspartate [periplasm] <=> L-Aspartate [cytosol]. L-aspartate uptake via facillitated diffusion, encoded by k141_135_54.
- L-Aspartate [periplasm] + Succinate [cytosol] <=> L-Aspartate [cytosol] + Succinate [periplasm]. Succinate:aspartate antiporter (periplasm), encoded by k141_8_26.
- Succinate [periplasm] <=> Succinate [cytosol]. Succinate transport via diffusion in (periplasm), encoded by k141_135_54.
- Fumarate [periplasm] + Succinate [cytosol] <=> Fumarate [cytosol] + Succinate [periplasm]. Succinate:fumarate antiporter (periplasm), encoded by k141_8_26.
- Fumarate [periplasm] <=> Fumarate [cytosol]. Fumarate transport via diffusion in (periplasm), encoded by k141_135_54.
- 2 H+ [periplasm] + Succinate [periplasm] => 2 H+ [cytosol] + Succinate [cytosol]. Succinate transport via proton symport (2 H) (periplasm), encoded by k141_144_187.
- L-Malate [periplasm] + Succinate [cytosol] <=> L-Malate [cytosol] + Succinate [periplasm]. Succinate:malate antiporter (periplasm), encoded by k141_8_26.
- L-Aspartate [periplasm] + 2 H+ [periplasm] => L-Aspartate [cytosol] + 2 H+ [cytosol]. Aspartate transport via proton symport (2 H) (periplasm), encoded by k141_144_187.
- ATP [cytosol] + H2O [cytosol] + Bicarbonate [periplasm] => ADP [cytosol] + H+ [cytosol] + Bicarbonate [cytosol] + Phosphate [cytosol]. Bicarbonate transport via ABC system (periplasm), encoded by k141_26_59 and k141_73_69.
- Benzoate [periplasm] + 2 H+ [periplasm] => Benzoate [cytosol] + 2 H+ [cytosol]. Benzoate transport in via proton symport  2H, encoded by k141_144_187.
- ATP [cytosol] + Calcium [periplasm] + H2O [cytosol] => ADP [cytosol] + Calcium [cytosol] + H+ [cytosol] + Phosphate [cytosol]. Calcium transport via ABC system (periplasm) (EC 3.6.3.8), encoded by k141_12_6.
- Cellobiose [extracellular space] + Phosphoenolpyruvate [cytosol] => 6-Phospho-beta-D-glucosyl-(1,4)-D-glucose [cytosol] + Pyruvate [cytosol]. Cellobiose transport via PEPPyr PTS, encoded by (k141_146_38 and k141_146_39) or (k141_146_38 and k141_65_76) or (k141_146_38 and k141_146_39 and k141_25_105) or (k141_146_38 and k141_25_104 and k141_25_105) or (k141_146_38 and k141_25_104 and k141_25_108) or (k141_146_38 and k141_146_39 and k141_25_104 and k141_25_105) or (k141_146_38 and k141_146_39 and k141_25_104 and k141_25_105 and k141_25_108).
- ATP [cytosol] + Cys Gly [periplasm] + H2O [cytosol] => ADP [cytosol] + Cys Gly [cytosol] + H+ [cytosol] + Phosphate [cytosol]. L-Cysteinylglycine (Cys-Gly) transport via ABC system (periplasm), encoded by (k141_64_18 and k141_64_19 and k141_64_20 and k141_64_21) or (k141_20_26 and k141_64_18 and k141_64_19 and k141_64_20 and k141_64_21) or (k141_32_12 and k141_64_18 and k141_64_19 and k141_64_20 and k141_64_21) or (k141_64_18 and k141_64_19 and k141_64_20 and k141_64_21 and k141_64_22).
- ATP [cytosol] + Choline [periplasm] + H2O [cytosol] => ADP [cytosol] + Choline [cytosol] + H+ [cytosol] + Phosphate [cytosol]. Choline transport via ABC system (periplasm), encoded by k141_20_5 or k141_3_200 or k141_65_133 or (k141_25_20 and k141_92_16).
- N,N'-diacetylchitobiose [periplasm] + Phosphoenolpyruvate [cytosol] => Diacetylchitobiose-6-phosphate [cytosol] + Pyruvate [cytosol]. Chitobiose transport via PEP:Pyr PTS (periplasm), encoded by k141_146_38 or (k141_146_38 and k141_25_104 and k141_25_105).
- Chloramphenicol [periplasm] => Chloramphenicol [cytosol]. Chloramphenicol transport via diffusion  periplasm to cytosol, no gene assigned.
- CO2 [periplasm] <=> CO2 [cytosol]. CO2 transporter via diffusion (periplasm), spontaneous (no gene).
- Creatine cytosol [periplasm] + H+ [periplasm] => Creatine cytosol [cytosol] + H+ [cytosol]. Creatine transport via proton symport  reversible  periplasm, no gene assigned.
- ATP [cytosol] + L-Carnitine [periplasm] + H2O [cytosol] => ADP [cytosol] + L-Carnitine [cytosol] + H+ [cytosol] + Phosphate [cytosol]. L-carnitine transport via ABC system (periplasm), encoded by k141_135_43 or k141_160_11 or k141_65_133 or (k141_25_20 and k141_92_16).
- ATP [cytosol] + Copper [periplasm] + H2O [cytosol] => ADP [cytosol] + Copper [cytosol] + H+ [cytosol] + Phosphate [cytosol]. Copper transport via ABC system (periplasm) (EC 3.6.3.4), encoded by k141_65_89 or (k141_85_31 and k141_85_32 and k141_85_33).
- Cytidine [periplasm] + H+ [periplasm] => Cytidine [cytosol] + H+ [cytosol]. Cytidine transport in via proton symport (periplasm), no gene assigned.
- Carbon monoxide [periplasm] <=> Carbon monoxide [cytosol]. Co transport via diffusion (periplasm to cytosol), spontaneous (no gene).
- Deoxyadenosine [periplasm] + H+ [periplasm] => Deoxyadenosine [cytosol] + H+ [cytosol]. Deoxyadenosine transport in via proton symport (periplasm), encoded by k141_3_205.
- Deoxycytidine [periplasm] + H+ [periplasm] => Deoxycytidine [cytosol] + H+ [cytosol]. Deoxycytidine transport in via proton symport (periplasm), encoded by k141_3_205.
- 2-Dehydro-3-deoxy-D-gluconate [periplasm] + H+ [periplasm] => 2-Dehydro-3-deoxy-D-gluconate [cytosol] + H+ [cytosol]. 2-dehydro-3-deoxy-D-gluconate transport via proton symport, reversible (periplasm), encoded by k141_136_17.
- Deoxyuridine [periplasm] + H+ [periplasm] => Deoxyuridine [cytosol] + H+ [cytosol]. Deoxyuridine transport in via proton symport (periplasm), encoded by k141_3_205.
- 1-deoxy-D-xylulose [periplasm] + H+ [periplasm] => 1-deoxy-D-xylulose [cytosol] + H+ [cytosol]. 1-deoxy-d-xyluose transport, no gene assigned.
- Ethanolamine [periplasm] + H+ [periplasm] => Ethanolamine [cytosol] + H+ [cytosol]. Ethanolamine transport in via proton symport, encoded by k141_13_98.
- FAD [cytosol] => FAD [periplasm]. FAD transporter, periplasm, encoded by k141_26_27.
- Iron (Fe3+) [periplasm] + GTP [cytosol] + H2O [cytosol] => Iron (Fe3+) [cytosol] + GDP [cytosol] + H+ [cytosol] + Phosphate [cytosol]. Iron (III) transport via ABC system (GTP) (periplasm), encoded by k141_73_76.
- ATP [cytosol] + Enterochelin [cytosol] + H2O [cytosol] => ADP [cytosol] + Enterochelin [periplasm] + H+ [cytosol] + Phosphate [cytosol]. Enterochelin transport2 via ABC system periplasm, encoded by k141_53_37 or k141_70_15.
- FMN C17H19N4O9P [cytosol] => FMN C17H19N4O9P [periplasm]. FMN transporter, periplasm, encoded by k141_26_27.
- D-Fructose [periplasm] + Phosphoenolpyruvate [cytosol] => D-Fructose 6-phosphate [cytosol] + Pyruvate [cytosol]. Fructose transport via PEP:Pyr PTS (f6p generating) (periplasm), encoded by (k141_138_180 and k141_138_181 and k141_138_182) or (k141_138_180 and k141_138_181 and k141_138_182 and k141_146_38).
- D-Fructose [periplasm] + Phosphoenolpyruvate [cytosol] => D-Fructose 1-phosphate [cytosol] + Pyruvate [cytosol]. D-fructose transport via PEP:Pyr PTS (periplasm), encoded by k141_138_16 or (k141_138_16 and k141_146_38).
- Fumarate [periplasm] + 2 H+ [periplasm] => Fumarate [cytosol] + 2 H+ [cytosol]. Fumarate transport via proton symport (2 H) (periplasm), encoded by k141_144_187.
- Fumarate [periplasm] + 3 H+ [periplasm] => Fumarate [cytosol] + 3 H+ [cytosol]. Fumarate transport via proton symport (3 H) (periplasm), encoded by k141_8_26.
- ATP [cytosol] + Sn-Glycero-3-phosphocholine [periplasm] + H2O [cytosol] => ADP [cytosol] + Sn-Glycero-3-phosphocholine [cytosol] + H+ [cytosol] + Phosphate [cytosol]. Sn-glycerol-3-phosphocholine transport via ABC system (periplasm), encoded by (k141_103_66 and k141_130_4 and k141_25_84 and k141_25_85) or (k141_130_4 and k141_25_83 and k141_25_84 and k141_25_85).
- ATP [cytosol] + Sn-Glycero-3-phosphoethanolamine [periplasm] + H2O [cytosol] => ADP [cytosol] + Sn-Glycero-3-phosphoethanolamine [cytosol] + H+ [cytosol] + Phosphate [cytosol]. Sn-glycerol-3-phosphoethanolamine transport via ABC system (periplasm), encoded by (k141_103_66 and k141_130_4 and k141_25_84 and k141_25_85) or (k141_130_4 and k141_25_83 and k141_25_84 and k141_25_85).
- ATP [cytosol] + Glycerophosphoglycerol [periplasm] + H2O [cytosol] => ADP [cytosol] + Glycerophosphoglycerol [cytosol] + H+ [cytosol] + Phosphate [cytosol]. Sn-glycerol-3-phosphoglycerol transport via ABC system (periplasm), encoded by (k141_103_66 and k141_130_4 and k141_25_84 and k141_25_85) or (k141_130_4 and k141_25_83 and k141_25_84 and k141_25_85).
- ATP [cytosol] + Sn-Glycero-3-phospho-1-inositol [periplasm] + H2O [cytosol] => ADP [cytosol] + Sn-Glycero-3-phospho-1-inositol [cytosol] + H+ [cytosol] + Phosphate [cytosol]. Sn-glycerol-3-phosphoethanolamine transport via ABC system (periplasm), encoded by (k141_103_66 and k141_130_4 and k141_25_84 and k141_25_85) or (k141_130_4 and k141_25_83 and k141_25_84 and k141_25_85).
- ATP [cytosol] + Glycerophosphoserine [periplasm] + H2O [cytosol] => ADP [cytosol] + Glycerophosphoserine [cytosol] + H+ [cytosol] + Phosphate [cytosol]. Sn-glycerol-3-phosphoserine transport via ABC system (periplasm), encoded by (k141_103_66 and k141_130_4 and k141_25_84 and k141_25_85) or (k141_130_4 and k141_25_83 and k141_25_84 and k141_25_85).
- ATP [cytosol] + D-Galactose [periplasm] + H2O [cytosol] => ADP [cytosol] + D-Galactose [cytosol] + H+ [cytosol] + Phosphate [cytosol]. D-galactose transport via ABC system (periplasm) (EC 3.6.3.17), encoded by k141_86_42.
- D-Glucuronate [periplasm] + H+ [periplasm] => D-Glucuronate [cytosol] + H+ [cytosol]. D-glucuronate transport via proton symport, reversible (periplasm), encoded by k141_136_17.
- ATP [cytosol] + D-Glucose [periplasm] + H2O [cytosol] => ADP [cytosol] + D-Glucose [cytosol] + H+ [cytosol] + Phosphate [cytosol]. D-glucose transport via ABC system (periplasm) (EC 3.6.3.17), encoded by k141_86_42 or (k141_103_66 and k141_130_4 and k141_54_6).
- D-Glucose [periplasm] + Phosphoenolpyruvate [cytosol] => D-Glucose 6-phosphate [cytosol] + Pyruvate [cytosol]. D-glucose transport via PEP:Pyr PTS (periplasm), encoded by k141_146_40 or (k141_146_38 and k141_146_40) or (k141_146_40 and k141_146_41) or (k141_138_180 and k141_138_181 and k141_138_182) or (k141_13_72 and k141_146_38 and k141_146_40) or (k141_146_38 and k141_146_40 and k141_146_41) or (k141_138_180 and k141_138_181 and k141_138_182 and k141_146_38).
- ATP [cytosol] + L-Glutamine [periplasm] + H2O [cytosol] => ADP [cytosol] + L-Glutamine [cytosol] + H+ [cytosol] + Phosphate [cytosol]. L-glutamine transport via ABC system (periplasm) (EC 3.6.3.21), encoded by (k141_102_10 and k141_102_9) or (k141_102_9 and k141_130_7) or (k141_102_10 and k141_102_9 and k141_36_12).
- ATP [cytosol] + L-Glutamate [periplasm] + H2O [cytosol] => ADP [cytosol] + L-Glutamate [cytosol] + H+ [cytosol] + Phosphate [cytosol]. L-glutamate transport via ABC system (periplasm) (EC 3.6.3.21), encoded by k141_135_44 or (k141_130_6 and k141_130_7) or (k141_130_6 and k141_136_21) or (k141_130_7 and k141_36_11) or (k141_135_44 and k141_136_21) or (k141_136_21 and k141_36_11).
- L-Glutamate [periplasm] + Sodium [periplasm] => L-Glutamate [cytosol] + Sodium [cytosol]. Na+/glutamate symport (periplasm), encoded by k141_25_47.
- ATP [cytosol] + Glycerol 3-phosphate [periplasm] + H2O [cytosol] => ADP [cytosol] + Glycerol 3-phosphate [cytosol] + H+ [cytosol] + Phosphate [cytosol]. Sn-Glycerol 3-phosphate transport via ABC system (periplasm) (EC 3.6.3.20), encoded by (k141_103_66 and k141_130_4 and k141_25_84 and k141_25_85) or (k141_130_4 and k141_25_83 and k141_25_84 and k141_25_85).
- Glycerol [cytosol] <=> Glycerol [periplasm]. Glycerol transport via channel (periplasm), spontaneous (no gene).
- Glycine [periplasm] + Sodium [periplasm] => Glycine [cytosol] + Sodium [cytosol]. Glycine transport in via sodium symport (periplasm), encoded by k141_138_138.
- Guanine [periplasm] + H+ [periplasm] => Guanine [cytosol] + H+ [cytosol]. Guanine transport in via proton symport (periplasm), encoded by k141_25_63 or k141_73_19.
- Guanine [periplasm] <=> Guanine [cytosol]. Guanine transport via diffusion (periplasm), encoded by k141_25_63 or k141_73_19.
- H2O [periplasm] <=> H2O [cytosol]. H2O transport via diffusion (periplasm), spontaneous (no gene).
- Hydrogen [periplasm] <=> Hydrogen [cytosol]. Hydrogen transport diffusion (periplasm), encoded by (k141_101_104 and k141_101_105 and k141_101_113) (can also be spontaneous).
- ATP [cytosol] + H2O [cytosol] + L-Histidine [periplasm] => ADP [cytosol] + H+ [cytosol] + L-Histidine [cytosol] + Phosphate [cytosol]. L-histidine transport via ABC system (periplasm) (EC 3.6.3.21), encoded by k141_101_147 or k141_135_56 or k141_36_10 or (k141_130_7 and k141_36_11) or (k141_136_22 and k141_36_10).
- H+ [periplasm] + Hypoxanthine [periplasm] => H+ [cytosol] + Hypoxanthine [cytosol]. Hypoxanthine transport in via proton symport (periplasm), encoded by k141_73_19.
- Hypoxanthine [periplasm] <=> Hypoxanthine [cytosol]. Hypoxanthine transport (periplasm), encoded by k141_73_19.
- ATP [cytosol] + H2O [cytosol] + L-Lysine [periplasm] => ADP [cytosol] + H+ [cytosol] + L-Lysine [cytosol] + Phosphate [cytosol]. L-lysine transport via ABC system (periplasm) (EC 3.6.3.21), encoded by k141_101_147 or k141_36_10 or (k141_102_9 and k141_130_7) or (k141_130_6 and k141_36_10) or (k141_136_22 and k141_36_10) or (k141_102_10 and k141_102_9 and k141_136_22) or (k141_102_9 and k141_136_20 and k141_36_10).
- ATP [cytosol] + H2O [cytosol] + Maltohexaose [periplasm] => ADP [cytosol] + H+ [cytosol] + Maltohexaose [cytosol] + Phosphate [cytosol]. Maltohexaose transport via ABC system (periplasm), encoded by (k141_116_1 and k141_130_4) or (k141_116_1 and k141_116_2 and k141_130_4).
- ATP [cytosol] + H2O [cytosol] + Maltose [periplasm] => ADP [cytosol] + H+ [cytosol] + Maltose [cytosol] + Phosphate [cytosol]. Maltose transport via ABC system (periplasm) (EC 3.6.3.19), encoded by (k141_116_1 and k141_130_4) or (k141_116_1 and k141_116_2 and k141_130_4).
- Maltose [periplasm] + Phosphoenolpyruvate [cytosol] => Maltose 6'-phosphate [cytosol] + Pyruvate [cytosol]. Maltose transport via PEP:Pyr PTS (periplasm), encoded by k141_146_40 or (k141_146_38 and k141_146_40) or (k141_13_72 and k141_146_38 and k141_146_40).
- 2 H+ [periplasm] + L-Malate [periplasm] => 2 H+ [cytosol] + L-Malate [cytosol]. Malate transport via proton symport (2 H) (periplasm), encoded by k141_144_187.
- 2(alpha-D-Mannosyl)-D-glycerate [periplasm] + Phosphoenolpyruvate [cytosol] => 2(alpha-D-Mannosyl-6-phosphate)-D-glycerate [cytosol] + Pyruvate [cytosol]. 2-O-alpha-mannosyl-D-glycerate transport via PEP:Pyr PTS (periplasm), encoded by k141_138_16 and k141_146_38.
- D-Mannose [periplasm] + Phosphoenolpyruvate [cytosol] => D-Mannose 6-phosphate [cytosol] + Pyruvate [cytosol]. D-mannose transport via PEP:Pyr PTS (periplasm), encoded by (k141_138_180 and k141_138_181 and k141_138_182) or (k141_138_180 and k141_138_181 and k141_138_182 and k141_146_38).
- H+ [periplasm] + Melibiose [periplasm] => H+ [cytosol] + Melibiose [cytosol]. Melibiose transport in via symport (periplasm), encoded by k141_103_61 or k141_144_71.